bsubtilis (hollowjellyfish0405/GEM-Analysis-gapseq-AlphaGEM-Zebrafish): 1,4-dimethylbenzene degradation to 4-methylbenzoate
Organism: an organism or community that the file does not name
8 reactions and 13 genes.

1. 4-hydroxybenzaldehyde:NAD+ oxidoreductase (rxn00957_c0), EC 1.2.1.28
   H2O + NAD + p-Hydroxybenzaldehyde ⇌ 2 H+ + NADH + 4-Hydroxybenzoate  (cytosol)
   Genes: sp_O06478_O06478 or sp_O34660_O34660 or sp_P39634_P39634 or sp_P42236_P42236 or sp_P42412_P42412 or sp_P71016_P71016 or sp_P94358_P94358 or sp_P94391_P94391 or sp_P94428_P94428

2. Benzaldehyde:NAD+ oxidoreductase (rxn01032_c0), EC 1.2.1.28
   H2O + NAD + Benzaldehyde ⇌ 2 H+ + NADH + Benzoate  (cytosol)
   Genes: sp_O06478_O06478 or sp_O34660_O34660 or sp_P39634_P39634 or sp_P42236_P42236 or sp_P42412_P42412 or sp_P71016_P71016 or sp_P94358_P94358 or sp_P94391_P94391 or sp_P94428_P94428

3. Phenylethylalcohol:NAD+ oxidoreductase (rxn01902_c0), EC 1.1.1.1
   NAD + 2-phenylethanol ⇌ H+ + NADH + alpha-Tolualdehyde  (cytosol)
   Genes: sp_C0SPA5_C0SPA5 or sp_P71017_P71017

4. 4-Hydroxyphenylethanol:NAD+ oxidoreductase (rxn02996_c0), EC 1.1.1.1
   NAD + Tyrosol ⇌ H+ + NADH + 4-Hydroxyphenylacetaldehyde  (cytosol)
   Genes: sp_C0SPA5_C0SPA5 or sp_P71017_P71017

5. p-Methylbenzaldehyde:NADP+ oxidoreductase (rxn03601_c0), EC 1.2.1.28
   H2O + NADP + p-Tolualdehyde ⇌ 2 H+ + NADPH + Toluate  (cytosol)
   Genes: sp_O06478_O06478 or sp_O34660_O34660 or sp_P39616_P39616 or sp_P42236_P42236 or sp_P42412_P42412 or sp_P46329_P46329 or sp_P71016_P71016 or sp_P94358_P94358 or sp_P94391_P94391 or sp_P94428_P94428

6. rxn03934 (rxn03934_c0), EC 1.2.1.28
   H2O + NADP + o-Tolualdehyde ⇌ 2 H+ + NADPH + o-Toluate  (cytosol)
   Genes: sp_O06478_O06478 or sp_O34660_O34660 or sp_P39616_P39616 or sp_P42236_P42236 or sp_P42412_P42412 or sp_P46329_P46329 or sp_P71016_P71016 or sp_P94358_P94358 or sp_P94391_P94391 or sp_P94428_P94428

7. rxn03935 (rxn03935_c0), EC 1.2.1.28
   H2O + NADP + m-Tolualdehyde ⇌ 2 H+ + NADPH + m-toluate  (cytosol)
   Genes: sp_O06478_O06478 or sp_O34660_O34660 or sp_P39616_P39616 or sp_P42236_P42236 or sp_P42412_P42412 or sp_P46329_P46329 or sp_P71016_P71016 or sp_P94358_P94358 or sp_P94391_P94391 or sp_P94428_P94428

8. 3-hydroxybenzaldehyde:NAD+ oxidoreductase (rxn07482_c0), EC 1.2.1.28
   H2O + NAD + 3-Hydroxybenzaldehyde ⇌ 2 H+ + NADH + 3-Hydroxybenzoate  (cytosol)
   Genes: sp_O06478_O06478 or sp_O34660_O34660 or sp_P39634_P39634 or sp_P42236_P42236 or sp_P42412_P42412 or sp_P71016_P71016 or sp_P94358_P94358 or sp_P94391_P94391 or sp_P94428_P94428

Genes: sp_O06478_O06478, sp_O34660_O34660, sp_P39634_P39634, sp_P42236_P42236, sp_P42412_P42412, sp_P71016_P71016, sp_P94358_P94358, sp_P94391_P94391, sp_P94428_P94428, sp_C0SPA5_C0SPA5, sp_P71017_P71017, sp_P39616_P39616, sp_P46329_P46329